One subsystem of AGORA2 Leclercia adecarboxylata KY2, a genome-scale metabolic model of Leclercia adecarboxylata KY2, version 2.01: 119 reactions and 14 genes.
Reactions are grouped by the subsystem they have in other AGORA2 strains.

reaction | equation | compartment | EC | gene rule | PMID
2-methylpropionyl-ACPmalonyl-[acyl-carrier-protein] C-acyltransferase (decarboxylating) | 2-methylpropionyl-ACP,isobutyryl-ACP + proton + Malonyl-[acyl-carrier protein] → 4-methyl-3-oxo-pentanoyl-ACP + acyl carrier protein + Carbon dioxide | cytoplasm | 2.3.1.41 | RP28_RS02970 and RP28_RS02950 | -
4-methyl-3-oxo-pentanoyl-ACPNADP+ oxidoreductase | 4-methyl-3-oxo-pentanoyl-ACP + proton + Nicotinamide adenine dinucleotide phosphate - reduced ⇌ 4-methyl-3-hydroxy-pentanoyl-ACP + Nicotinamide adenine dinucleotide phosphate | cytoplasm | 1.1.1.100 | RP28_RS12675 or RP28_RS07080 or RP28_RS02095 or RP28_RS22750 or RP28_RS08840 or RP28_RS02960 or RP28_RS02495 | -
acyl-[acyl-carrier-protein] synthetase  (n-C12:0) | acyl carrier protein + ATP + laurate → AMP + Dodecanoyl-ACP (n-C12:0ACP) + Diphosphate | cytoplasm | 6.2.1.20 | - | -
3-oxoacyl-[acyl-carrier-protein] synthase (n-C14:0) | Dodecanoyl-ACP (n-C12:0ACP) + proton + Malonyl-[acyl-carrier protein] → 3-Oxotetradecanoyl-[acyl-carrier protein] + acyl carrier protein + Carbon dioxide | cytoplasm | 2.3.1.41 | (RP28_RS02970 and RP28_RS02950) or RP28_RS13645 | -
3-oxoacyl-[acyl-carrier-protein] reductase (n-C14:0) | 3-Oxotetradecanoyl-[acyl-carrier protein] + proton + Nicotinamide adenine dinucleotide phosphate - reduced ⇌ (R)-3-Hydroxytetradecanoyl-[acyl-carrier protein] + Nicotinamide adenine dinucleotide phosphate | cytoplasm | 1.1.1.100 | RP28_RS07080 or RP28_RS12675 or RP28_RS02095 or RP28_RS22750 or RP28_RS02960 or RP28_RS02495 or RP28_RS08840 | -
3-methylbutanoyl-ACPmalonyl-[acyl-carrier-protein] C-acyltransferase (decarboxylating) | 3-methylbutanoyl-ACP,isovaleryl-ACP + proton + Malonyl-[acyl-carrier protein] → 5-methyl-3-oxo-hexanoyl-ACP + acyl carrier protein + Carbon dioxide | cytoplasm | 2.3.1.41 | RP28_RS02970 and RP28_RS02950 | -
5-methyl-3-oxo-hexanoyl-ACPNADP+ oxidoreductase | 5-methyl-3-oxo-hexanoyl-ACP + proton + Nicotinamide adenine dinucleotide phosphate - reduced ⇌ 5-methyl-3-hydroxy-hexanoyl-ACP + Nicotinamide adenine dinucleotide phosphate | cytoplasm | 1.1.1.100 | RP28_RS08840 or RP28_RS02495 or RP28_RS02960 or RP28_RS22750 or RP28_RS02095 or RP28_RS12675 or RP28_RS07080 | -
5-methyl-3-hydroxy-hexanoyl-ACP hydro-lyase | 5-methyl-3-hydroxy-hexanoyl-ACP → 5-methyl-trans-hex-2-enoyl-ACP + Water | cytoplasm | 4.2.1.59 | - | -
5-methyl-trans-hex-2-enoyl-ACPNAD+ oxidoreductase (A-specific) | 5-methyl-trans-hex-2-enoyl-ACP + proton + Nicotinamide adenine dinucleotide - reduced → 5-methyl-hexanoyl-ACP + Nicotinamide adenine dinucleotide | cytoplasm | 1.3.1.9 | RP28_RS18590 | -
5-methyl-hexanoyl-ACPmalonyl-[acyl-carrier-protein] C-acyltransferase (decarboxylating) | 5-methyl-hexanoyl-ACP + proton + Malonyl-[acyl-carrier protein] → 7-methyl-3-oxo-octanoyl-ACP + acyl carrier protein + Carbon dioxide | cytoplasm | 2.3.1.41 | RP28_RS02950 and RP28_RS02970 | -
7-methyl-3-oxo-octanoyl-ACPNADP+ oxidoreductase | 7-methyl-3-oxo-octanoyl-ACP + proton + Nicotinamide adenine dinucleotide phosphate - reduced ⇌ 7-methyl-3-hydroxy-octanoyl-ACP + Nicotinamide adenine dinucleotide phosphate | cytoplasm | 1.1.1.100 | RP28_RS07080 or RP28_RS12675 or RP28_RS02495 or RP28_RS02960 or RP28_RS08840 or RP28_RS02095 or RP28_RS22750 | -
7-methyl-3-hydroxy-octanoyl-ACP hydro-lyase | 7-methyl-3-hydroxy-octanoyl-ACP → 7-methyl-trans-oct-2-enoyl-ACP + Water | cytoplasm | 4.2.1.59 | - | -
7-methyl-trans-oct-2-enoyl-ACPNAD+ oxidoreductase (A-specific) | 7-methyl-trans-oct-2-enoyl-ACP + proton + Nicotinamide adenine dinucleotide - reduced → 7-methyl-octanoyl-ACP + Nicotinamide adenine dinucleotide | cytoplasm | 1.3.1.9 | RP28_RS18590 | -
7-methyl-octanoyl-ACPmalonyl-[acyl-carrier-protein] C-acyltransferase (decarboxylating) | 7-methyl-octanoyl-ACP + proton + Malonyl-[acyl-carrier protein] → 9-methyl-3-oxo-decanoyl-ACP + acyl carrier protein + Carbon dioxide | cytoplasm | 2.3.1.41 | RP28_RS02950 and RP28_RS02970 | -
9-methyl-3-oxo-decanoyl-ACPNADP+ oxidoreductase | 9-methyl-3-oxo-decanoyl-ACP + proton + Nicotinamide adenine dinucleotide phosphate - reduced ⇌ 9-methyl-3-hydroxy-decanoyl-ACP + Nicotinamide adenine dinucleotide phosphate | cytoplasm | 1.1.1.100 | RP28_RS12675 or RP28_RS07080 or RP28_RS08840 or RP28_RS02495 or RP28_RS02960 or RP28_RS22750 or RP28_RS02095 | -
9-methyl-3-hydroxy-decanoyl-ACP hydro-lyase | 9-methyl-3-hydroxy-decanoyl-ACP → 9-methyl-trans-dec-2-enoyl-ACP + Water | cytoplasm | 4.2.1.59 | - | -
9-methyl-trans-dec-2-enoyl-ACPNAD+ oxidoreductase (A-specific) | 9-methyl-trans-dec-2-enoyl-ACP + proton + Nicotinamide adenine dinucleotide - reduced → 9-methyl-decanoyl-ACP + Nicotinamide adenine dinucleotide | cytoplasm | 1.3.1.9 | RP28_RS18590 | -
9-methyl-decanoyl-ACPmalonyl-[acyl-carrier-protein] C-acyltransferase (decarboxylating) | 9-methyl-decanoyl-ACP + proton + Malonyl-[acyl-carrier protein] → 11-methyl-3-oxo-dodecanoyl-ACP + acyl carrier protein + Carbon dioxide | cytoplasm | 2.3.1.41 | RP28_RS02970 and RP28_RS02950 | -
11-methyl-3-oxo-dodecanoyl-ACPNADP+ oxidoreductase | 11-methyl-3-oxo-dodecanoyl-ACP + proton + Nicotinamide adenine dinucleotide phosphate - reduced ⇌ 11-methyl-3-hydroxy-dodecanoyl-ACP + Nicotinamide adenine dinucleotide phosphate | cytoplasm | 1.1.1.100 | RP28_RS08840 or RP28_RS02495 or RP28_RS02960 or RP28_RS02095 or RP28_RS22750 or RP28_RS12675 or RP28_RS07080 | -
11-methyl-3-hydroxy-dodecanoyl-ACP hydro-lyase | 11-methyl-3-hydroxy-dodecanoyl-ACP → 11-methyl-trans-dodec-2-enoyl-ACP + Water | cytoplasm | 4.2.1.59 | - | -
11-methyl-trans-dodec-2-enoyl-ACPNAD+ oxidoreductase (A-specific) | 11-methyl-trans-dodec-2-enoyl-ACP + proton + Nicotinamide adenine dinucleotide - reduced → 11-methyl-dodecanoyl-ACP + Nicotinamide adenine dinucleotide | cytoplasm | 1.3.1.9 | RP28_RS18590 | -
11-methyl-dodecanoyl-ACPmalonyl-[acyl-carrier-protein] C-acyltransferase (decarboxylating) | 11-methyl-dodecanoyl-ACP + proton + Malonyl-[acyl-carrier protein] → 13-methyl-3-oxo-tetra-decanoyl-ACP + acyl carrier protein + Carbon dioxide | cytoplasm | 2.3.1.41 | RP28_RS02970 and RP28_RS02950 | -
13-methyl-3-oxo-tetra-decanoyl-ACPNADP+ oxidoreductase | 13-methyl-3-oxo-tetra-decanoyl-ACP + proton + Nicotinamide adenine dinucleotide phosphate - reduced ⇌ 13-methyl-3-hydroxy-tetra-decanoyl-ACP + Nicotinamide adenine dinucleotide phosphate | cytoplasm | 1.1.1.100 | RP28_RS02495 or RP28_RS02960 or RP28_RS08840 or RP28_RS22750 or RP28_RS02095 or RP28_RS07080 or RP28_RS12675 | -
13-methyl-3-hydroxy-tetra-decanoyl-ACP hydro-lyase | 13-methyl-3-hydroxy-tetra-decanoyl-ACP → 13-methyl-trans-tetra-dec-2-enoyl-ACP + Water | cytoplasm | 4.2.1.59 | - | -
13-methyl-trans-tetra-dec-2-enoyl-ACPNAD+ oxidoreductase (A-specific) | 13-methyl-trans-tetra-dec-2-enoyl-ACP + proton + Nicotinamide adenine dinucleotide - reduced → 13-methyl-tetra-decanoyl-ACP + Nicotinamide adenine dinucleotide | cytoplasm | 1.3.1.9 | RP28_RS18590 | -
13-methyl-tetra-decanoyl-ACPmalonyl-[acyl-carrier-protein] C-acyltransferase (decarboxylating) | 13-methyl-tetra-decanoyl-ACP + proton + Malonyl-[acyl-carrier protein] → 15-methyl-3-oxo-hexa-decanoyl-ACP + acyl carrier protein + Carbon dioxide | cytoplasm | 2.3.1.41 | RP28_RS02950 and RP28_RS02970 | -
15-methyl-3-oxo-hexa-decanoyl-ACPNADP+ oxidoreductase | 15-methyl-3-oxo-hexa-decanoyl-ACP + proton + Nicotinamide adenine dinucleotide phosphate - reduced ⇌ 15-methyl-3-hydroxy-hexa-decanoyl-ACP + Nicotinamide adenine dinucleotide phosphate | cytoplasm | 1.1.1.100 | RP28_RS12675 or RP28_RS07080 or RP28_RS08840 or RP28_RS02960 or RP28_RS02495 or RP28_RS02095 or RP28_RS22750 | -
15-methyl-3-hydroxy-hexa-decanoyl-ACP hydro-lyase | 15-methyl-3-hydroxy-hexa-decanoyl-ACP → 15-methyl-trans-hexa-dec-2-enoyl-ACP + Water | cytoplasm | 4.2.1.59 | - | -
15-methyl-trans-hexa-dec-2-enoyl-ACPNAD+ oxidoreductase (A-specific) | 15-methyl-trans-hexa-dec-2-enoyl-ACP + proton + Nicotinamide adenine dinucleotide - reduced → 15-methyl-hexa-decanoyl-ACP + Nicotinamide adenine dinucleotide | cytoplasm | 1.3.1.9 | RP28_RS18590 | -
4-methyl-3-oxo-hexanoyl-ACPmalonyl-[acyl-carrier-protein] C-acyltransferase (decarboxylating) | 2-methylbutanoyl-ACP,2-methylbutyryl-ACP + proton + Malonyl-[acyl-carrier protein] → 4-methyl-3-oxo-hexanoyl-ACP + acyl carrier protein + Carbon dioxide | cytoplasm | 2.3.1.41 | RP28_RS02970 and RP28_RS02950 | -
4-methyl-3-oxo-hexanoyl-ACPNADP+ oxidoreductase | 4-methyl-3-oxo-hexanoyl-ACP + proton + Nicotinamide adenine dinucleotide phosphate - reduced ⇌ 4-methyl-3-hydroxy-hexanoyl-ACP + Nicotinamide adenine dinucleotide phosphate | cytoplasm | 1.1.1.100 | RP28_RS08840 or RP28_RS02960 or RP28_RS02495 or RP28_RS22750 or RP28_RS02095 or RP28_RS12675 or RP28_RS07080 | -
4-methyl-3-hydroxy-hexanoyl-ACP hydro-lyase | 4-methyl-3-hydroxy-hexanoyl-ACP → 4-methyl-trans-hex-2-enoyl-ACP + Water | cytoplasm | 4.2.1.59 | - | -
4-methyl-trans-hex-2-enoyl-ACPNAD+ oxidoreductase (A-specific) | 4-methyl-trans-hex-2-enoyl-ACP + proton + Nicotinamide adenine dinucleotide - reduced → 4-methyl-hexanoyl-ACP + Nicotinamide adenine dinucleotide | cytoplasm | 1.3.1.9 | RP28_RS18590 | -
4-methyl-hexanoyl-ACPmalonyl-[acyl-carrier-protein] C-acyltransferase (decarboxylating) | 4-methyl-hexanoyl-ACP + proton + Malonyl-[acyl-carrier protein] → 6-methyl-3-oxo-octanoyl-ACP + acyl carrier protein + Carbon dioxide | cytoplasm | 2.3.1.41 | RP28_RS02970 and RP28_RS02950 | -
6-methyl-3-oxo-octanoyl-ACPNADP+ oxidoreductase | 6-methyl-3-oxo-octanoyl-ACP + proton + Nicotinamide adenine dinucleotide phosphate - reduced ⇌ 6-methyl-3-hydroxy-octanoyl-ACP + Nicotinamide adenine dinucleotide phosphate | cytoplasm | 1.1.1.100 | RP28_RS12675 or RP28_RS07080 or RP28_RS08840 or RP28_RS02495 or RP28_RS02960 or RP28_RS02095 or RP28_RS22750 | -
6-methyl-3-hydroxy-octanoyl-ACP hydro-lyase | 6-methyl-3-hydroxy-octanoyl-ACP → 6-methyl-trans-oct-2-enoyl-ACP + Water | cytoplasm | 4.2.1.59 | - | -
6-methyl-trans-oct-2-enoyl-ACPNAD+ oxidoreductase (A-specific) | 6-methyl-trans-oct-2-enoyl-ACP + proton + Nicotinamide adenine dinucleotide - reduced → 6-methyl-octanoyl-ACP + Nicotinamide adenine dinucleotide | cytoplasm | 1.3.1.9 | RP28_RS18590 | -
6-methyl-octanoyl-ACPmalonyl-[acyl-carrier-protein] C-acyltransferase (decarboxylating) | 6-methyl-octanoyl-ACP + proton + Malonyl-[acyl-carrier protein] → 8-methyl-3-oxo-decanoyl-ACP + acyl carrier protein + Carbon dioxide | cytoplasm | 2.3.1.41 | RP28_RS02950 and RP28_RS02970 | -
8-methyl-3-oxo-decanoyl-ACPNADP+ oxidoreductase | 8-methyl-3-oxo-decanoyl-ACP + proton + Nicotinamide adenine dinucleotide phosphate - reduced ⇌ 8-methyl-3-hydroxy-decanoyl-ACP + Nicotinamide adenine dinucleotide phosphate | cytoplasm | 1.1.1.100 | RP28_RS12675 or RP28_RS07080 or RP28_RS22750 or RP28_RS02095 or RP28_RS08840 or RP28_RS02495 or RP28_RS02960 | -
8-methyl-3-hydroxy-decanoyl-ACP hydro-lyase | 8-methyl-3-hydroxy-decanoyl-ACP → 8-methyl-trans-dec-2-enoyl-ACP + Water | cytoplasm | 4.2.1.59 | - | -
8-methyl-trans-dec-2-enoyl-ACPNAD+ oxidoreductase (A-specific) | 8-methyl-trans-dec-2-enoyl-ACP + proton + Nicotinamide adenine dinucleotide - reduced → 8-methyl-decanoyl-ACP + Nicotinamide adenine dinucleotide | cytoplasm | 1.3.1.9 | RP28_RS18590 | -
8-methyl-decanoyl-ACPmalonyl-[acyl-carrier-protein] C-acyltransferase (decarboxylating) | 8-methyl-decanoyl-ACP + proton + Malonyl-[acyl-carrier protein] → 10-methyl-3-oxo-dodecanoyl-ACP + acyl carrier protein + Carbon dioxide | cytoplasm | 2.3.1.41 | RP28_RS02950 and RP28_RS02970 | -
10-methyl-3-oxo-dodecanoyl-ACPNADP+ oxidoreductase | 10-methyl-3-oxo-dodecanoyl-ACP + proton + Nicotinamide adenine dinucleotide phosphate - reduced ⇌ 10-methyl-3-hydroxy-dodecanoyl-ACP + Nicotinamide adenine dinucleotide phosphate | cytoplasm | 1.1.1.100 | RP28_RS02960 or RP28_RS02495 or RP28_RS08840 or RP28_RS22750 or RP28_RS02095 or RP28_RS07080 or RP28_RS12675 | -
10-methyl-3-hydroxy-dodecanoyl-ACP hydro-lyase | 10-methyl-3-hydroxy-dodecanoyl-ACP → 10-methyl-trans-dodec-2-enoyl-ACP + Water | cytoplasm | 4.2.1.59 | - | -
10-methyl-trans-dodec-2-enoyl-ACPNAD+ oxidoreductase (A-specific) | 10-methyl-trans-dodec-2-enoyl-ACP + proton + Nicotinamide adenine dinucleotide - reduced → 10-methyl-dodecanoyl-ACP + Nicotinamide adenine dinucleotide | cytoplasm | 1.3.1.9 | RP28_RS18590 | -
10-methyl-dodecanoyl-ACPmalonyl-[acyl-carrier-protein] C-acyltransferase (decarboxylating) | 10-methyl-dodecanoyl-ACP + proton + Malonyl-[acyl-carrier protein] → 12-methyl-3-oxo-tetra-decanoyl-ACP + acyl carrier protein + Carbon dioxide | cytoplasm | 2.3.1.41 | RP28_RS02950 and RP28_RS02970 | -
12-methyl-3-oxo-tetra-decanoyl-ACPNADP+ oxidoreductase | 12-methyl-3-oxo-tetra-decanoyl-ACP + proton + Nicotinamide adenine dinucleotide phosphate - reduced ⇌ 12-methyl-3-hydroxy-tetra-decanoyl-ACP + Nicotinamide adenine dinucleotide phosphate | cytoplasm | 1.1.1.100 | RP28_RS02495 or RP28_RS02960 or RP28_RS08840 or RP28_RS22750 or RP28_RS02095 or RP28_RS07080 or RP28_RS12675 | -
12-methyl-3-hydroxy-tetra-decanoyl-ACP hydro-lyase | 12-methyl-3-hydroxy-tetra-decanoyl-ACP → 12-methyl-trans-tetra-dec-2-enoyl-ACP + Water | cytoplasm | 4.2.1.59 | - | -
12-methyl-trans-tetra-dec-2-enoyl-ACPNAD+ oxidoreductase (A-specific) | 12-methyl-trans-tetra-dec-2-enoyl-ACP + proton + Nicotinamide adenine dinucleotide - reduced → 12-methyl-tetra-decanoyl-ACP + Nicotinamide adenine dinucleotide | cytoplasm | 1.3.1.9 | RP28_RS18590 | -
12-methyl-tetra-decanoyl-ACPmalonyl-[acyl-carrier-protein] C-acyltransferase (decarboxylating) | 12-methyl-tetra-decanoyl-ACP + proton + Malonyl-[acyl-carrier protein] → 14-methyl-3-oxo-hexa-decanoyl-ACP + acyl carrier protein + Carbon dioxide | cytoplasm | 2.3.1.41 | RP28_RS02950 and RP28_RS02970 | -
14-methyl-3-oxo-hexa-decanoyl-ACPNADP+ oxidoreductase | 14-methyl-3-oxo-hexa-decanoyl-ACP + proton + Nicotinamide adenine dinucleotide phosphate - reduced ⇌ 14-methyl-3-hydroxy-hexa-decanoyl-ACP + Nicotinamide adenine dinucleotide phosphate | cytoplasm | 1.1.1.100 | RP28_RS08840 or RP28_RS02495 or RP28_RS02960 or RP28_RS22750 or RP28_RS02095 or RP28_RS12675 or RP28_RS07080 | -
14-methyl-3-hydroxy-hexa-decanoyl-ACP hydro-lyase | 14-methyl-3-hydroxy-hexa-decanoyl-ACP → 14-methyl-trans-hexa-dec-2-enoyl-ACP + Water | cytoplasm | 4.2.1.59 | - | -
14-methyl-trans-hexa-dec-2-enoyl-ACPNAD+ oxidoreductase (A-specific) | 14-methyl-trans-hexa-dec-2-enoyl-ACP + proton + Nicotinamide adenine dinucleotide - reduced → 14-methyl-hexa-decanoyl-ACP + Nicotinamide adenine dinucleotide | cytoplasm | 1.3.1.9 | RP28_RS18590 | -
enoyl-[acyl-carrier-protein] reductase (NADH) (n-C10:0) | proton + Nicotinamide adenine dinucleotide - reduced + trans-Dec-2-enoyl-[acyl-carrier protein] → Decanoyl-ACP (n-C10:0ACP) + Nicotinamide adenine dinucleotide | cytoplasm | 1.3.1.9 | RP28_RS18590 | -
3-oxoacyl-[acyl-carrier-protein] synthase (n-C12:0) | Decanoyl-ACP (n-C10:0ACP) + proton + Malonyl-[acyl-carrier protein] → 3-Oxododecanoyl-[acyl-carrier protein] + acyl carrier protein + Carbon dioxide | cytoplasm | 2.3.1.41 | (RP28_RS02970 and RP28_RS02950) or RP28_RS13645 | -
3-oxoacyl-[acyl-carrier-protein] reductase (n-C12:0) | 3-Oxododecanoyl-[acyl-carrier protein] + proton + Nicotinamide adenine dinucleotide phosphate - reduced ⇌ (R)-3-Hydroxydodecanoyl-[acyl-carrier protein] + Nicotinamide adenine dinucleotide phosphate | cytoplasm | 1.1.1.100 | RP28_RS07080 or RP28_RS12675 or RP28_RS02495 or RP28_RS02960 or RP28_RS08840 or RP28_RS22750 or RP28_RS02095 | -
10-methyl-trans-undec-2-enoyl-ACPNAD+ oxidoreductase (A-specific) | 10-methyl-trans-undec-2-enoyl-ACP + proton + Nicotinamide adenine dinucleotide - reduced → 10-methyl-undecanoyl-ACP + Nicotinamide adenine dinucleotide | cytoplasm | 1.3.1.9 | RP28_RS18590 | -
10-methyl-undecanoyl-ACPmalonyl-[acyl-carrier-protein] C-acyltransferase (decarboxylating) | 10-methyl-undecanoyl-ACP + proton + Malonyl-[acyl-carrier protein] → 12-methyl-3-oxo-tridecanoyl-ACP + acyl carrier protein + Carbon dioxide | cytoplasm | 2.3.1.41 | RP28_RS02970 and RP28_RS02950 | -
12-methyl-3-oxo-tridecanoyl-ACPNADP+ oxidoreductase | 12-methyl-3-oxo-tridecanoyl-ACP + proton + Nicotinamide adenine dinucleotide phosphate - reduced ⇌ 12-methyl-3-hydroxy-tridecanoyl-ACP + Nicotinamide adenine dinucleotide phosphate | cytoplasm | 1.1.1.100 | RP28_RS02495 or RP28_RS02960 or RP28_RS08840 or RP28_RS02095 or RP28_RS22750 or RP28_RS07080 or RP28_RS12675 | -
enoyl-[acyl-carrier-protein] reductase (NADH) (n-C12:0) | proton + Nicotinamide adenine dinucleotide - reduced + trans-Dodec-2-enoyl-[acyl-carrier protein] → Dodecanoyl-ACP (n-C12:0ACP) + Nicotinamide adenine dinucleotide | cytoplasm | 1.3.1.9 | RP28_RS18590 | -
12-methyl-trans-tridec-2-enoyl-ACPNAD+ oxidoreductase (A-specific) | 12-methyl-trans-tridec-2-enoyl-ACP + proton + Nicotinamide adenine dinucleotide - reduced → 12-methyl-tridecanoyl-ACP + Nicotinamide adenine dinucleotide | cytoplasm | 1.3.1.9 | RP28_RS18590 | -
12-methyl-tridecanoyl-ACPmalonyl-[acyl-carrier-protein] C-acyltransferase (decarboxylating) | 12-methyl-tridecanoyl-ACP + proton + Malonyl-[acyl-carrier protein] → 14-methyl-3-oxo-pentadecanoyl-ACP + acyl carrier protein + Carbon dioxide | cytoplasm | 2.3.1.41 | RP28_RS02950 and RP28_RS02970 | -
14-methyl-3-oxo-pentadecanoyl-ACPNADP+ oxidoreductase | 14-methyl-3-oxo-pentadecanoyl-ACP + proton + Nicotinamide adenine dinucleotide phosphate - reduced ⇌ 14-methyl-3-hydroxy-pentadecanoyl-ACP + Nicotinamide adenine dinucleotide phosphate | cytoplasm | 1.1.1.100 | RP28_RS02960 or RP28_RS02495 or RP28_RS08840 or RP28_RS02095 or RP28_RS22750 or RP28_RS07080 or RP28_RS12675 | -
enoyl-[acyl-carrier-protein] reductase (NADH) (n-C14:0) | proton + Nicotinamide adenine dinucleotide - reduced + trans-Tetradec-2-enoyl-[acyl-carrier protein] → Myristoyl-ACP (n-C14:0ACP) + Nicotinamide adenine dinucleotide | cytoplasm | 1.3.1.9 | RP28_RS18590 | -
3-oxoacyl-[acyl-carrier-protein] synthase (n-C16:0) | proton + Malonyl-[acyl-carrier protein] + Myristoyl-ACP (n-C14:0ACP) → 3-Oxohexadecanoyl-[acyl-carrier protein] + acyl carrier protein + Carbon dioxide | cytoplasm | 2.3.1.41 | (RP28_RS02950 and RP28_RS02970) or RP28_RS13645 | -
3-oxoacyl-[acyl-carrier-protein] reductase (n-C16:0) | 3-Oxohexadecanoyl-[acyl-carrier protein] + proton + Nicotinamide adenine dinucleotide phosphate - reduced ⇌ R-3-hydroxypalmitoyl-[acyl-carrier protein] + Nicotinamide adenine dinucleotide phosphate | cytoplasm | 1.1.1.100 | RP28_RS02095 or RP28_RS22750 or RP28_RS02495 or RP28_RS02960 or RP28_RS08840 or RP28_RS07080 or RP28_RS12675 | -
14-methyl-trans-pentadec-2-enoyl-ACPNAD+ oxidoreductase (A-specific) | 14-methyl-trans-pentadec-2-enoyl-ACP + proton + Nicotinamide adenine dinucleotide - reduced → 14-methyl-pentadecanoyl-ACP + Nicotinamide adenine dinucleotide | cytoplasm | 1.3.1.9 | RP28_RS18590 | -
enoyl-[acyl-carrier-protein] reductase (NADH) (n-C16:0) | proton + Nicotinamide adenine dinucleotide - reduced + trans-Hexadec-2-enoyl-[acyl-carrier protein] → Nicotinamide adenine dinucleotide + Palmitoyl-ACP (n-C16:0ACP) | cytoplasm | 1.3.1.9 | RP28_RS18590 | -
3-oxoacyl-[acyl-carrier-protein] synthase (n-C18:0) | proton + Malonyl-[acyl-carrier protein] + Palmitoyl-ACP (n-C16:0ACP) → 3-Oxooctadecanoyl-[acyl-carrier protein] + acyl carrier protein + Carbon dioxide | cytoplasm | 2.3.1.41 | RP28_RS02970 and RP28_RS02950 | -
3-oxoacyl-[acyl-carrier-protein] reductase (n-C18:0) | 3-Oxooctadecanoyl-[acyl-carrier protein] + proton + Nicotinamide adenine dinucleotide phosphate - reduced ⇌ (R)-3-Hydroxyoctadecanoyl-[acyl-carrier protein] + Nicotinamide adenine dinucleotide phosphate | cytoplasm | 1.1.1.100 | RP28_RS08840 or RP28_RS02495 or RP28_RS02960 or RP28_RS02095 or RP28_RS22750 or RP28_RS12675 or RP28_RS07080 | -
enoyl-[acyl-carrier-protein] reductase (NADH) (n-C18:0) | proton + Nicotinamide adenine dinucleotide - reduced + trans-octadec-2-enoyl-[acyl-carrier protein] → Nicotinamide adenine dinucleotide + Octadecanoyl-ACP (n-C18:0ACP) | cytoplasm | 1.3.1.9 | RP28_RS18590 | -
enoyl-[acyl-carrier-protein] reductase (NADH) (n-C4:0) | But-2-enoyl-[acyl-carrier protein] + proton + Nicotinamide adenine dinucleotide - reduced → Butyryl-ACP (n-C4:0ACP) + Nicotinamide adenine dinucleotide | cytoplasm | 1.3.1.9 | RP28_RS18590 | -
3-oxoacyl-[acyl-carrier-protein] synthase (n-C6:0) | Butyryl-ACP (n-C4:0ACP) + proton + Malonyl-[acyl-carrier protein] → 3-Oxohexanoyl-[acyl-carrier protein] + acyl carrier protein + Carbon dioxide | cytoplasm | 2.3.1.41 | (RP28_RS02970 and RP28_RS02950) or RP28_RS13645 | -
3-oxoacyl-[acyl-carrier-protein] reductase (n-C6:0) | 3-Oxohexanoyl-[acyl-carrier protein] + proton + Nicotinamide adenine dinucleotide phosphate - reduced ⇌ (R)-3-Hydroxyhexanoyl-[acyl-carrier protein] + Nicotinamide adenine dinucleotide phosphate | cytoplasm | 1.1.1.100 | RP28_RS07080 or RP28_RS12675 or RP28_RS02960 or RP28_RS02495 or RP28_RS08840 or RP28_RS22750 or RP28_RS02095 | -
4-methyl-trans-pent-2-enoyl-ACPNAD+ oxidoreductase (A-specific) | 4-methyl-trans-pent-2-enoyl-ACP + proton + Nicotinamide adenine dinucleotide - reduced → 4-methyl-pentanoyl-ACP + Nicotinamide adenine dinucleotide | cytoplasm | 1.3.1.9 | RP28_RS18590 | -
4-methyl-pentanoyl-ACPmalonyl-[acyl-carrier-protein] C-acyltransferase (decarboxylating) | 4-methyl-pentanoyl-ACP + proton + Malonyl-[acyl-carrier protein] → 6-methyl-3-oxo-heptanoyl-ACP + acyl carrier protein + Carbon dioxide | cytoplasm | 2.3.1.41 | RP28_RS02950 and RP28_RS02970 | -
6-methyl-3-oxo-heptanoyl-ACPNADP+ oxidoreductase | 6-methyl-3-oxo-heptanoyl-ACP + proton + Nicotinamide adenine dinucleotide phosphate - reduced ⇌ 6-methyl-3-hydroxy-heptanoyl-ACP + Nicotinamide adenine dinucleotide phosphate | cytoplasm | 1.1.1.100 | RP28_RS02960 or RP28_RS02495 or RP28_RS08840 or RP28_RS22750 or RP28_RS02095 or RP28_RS07080 or RP28_RS12675 | -
enoyl-[acyl-carrier-protein] reductase (NADH) (n-C6:0) | proton + Nicotinamide adenine dinucleotide - reduced + trans-Hex-2-enoyl-[acyl-carrier protein] → Hexanoyl-ACP (n-C6:0ACP) + Nicotinamide adenine dinucleotide | cytoplasm | 1.3.1.9 | RP28_RS18590 | -
3-oxoacyl-[acyl-carrier-protein] synthase (n-C8:0) | proton + Hexanoyl-ACP (n-C6:0ACP) + Malonyl-[acyl-carrier protein] → 3-Oxooctanoyl-[acyl-carrier protein] + acyl carrier protein + Carbon dioxide | cytoplasm | 2.3.1.41 | (RP28_RS02970 and RP28_RS02950) or RP28_RS13645 | -
3-oxoacyl-[acyl-carrier-protein] reductase (n-C8:0) | 3-Oxooctanoyl-[acyl-carrier protein] + proton + Nicotinamide adenine dinucleotide phosphate - reduced ⇌ (R)-3-Hydroxyoctanoyl-[acyl-carrier protein] + Nicotinamide adenine dinucleotide phosphate | cytoplasm | 1.1.1.100 | RP28_RS12675 or RP28_RS07080 or RP28_RS22750 or RP28_RS02095 or RP28_RS08840 or RP28_RS02960 or RP28_RS02495 | -
6-methyl-trans-hept-2-enoyl-ACPNAD+ oxidoreductase (A-specific) | 6-methyl-trans-hept-2-enoyl-ACP + proton + Nicotinamide adenine dinucleotide - reduced → 6-methyl-heptanoyl-ACP + Nicotinamide adenine dinucleotide | cytoplasm | 1.3.1.9 | RP28_RS18590 | -
6-methyl-heptanoyl-ACPmalonyl-[acyl-carrier-protein] C-acyltransferase (decarboxylating) | 6-methyl-heptanoyl-ACP + proton + Malonyl-[acyl-carrier protein] → 8-methyl-3-oxo-nonanoyl-ACP + acyl carrier protein + Carbon dioxide | cytoplasm | 2.3.1.41 | RP28_RS02970 and RP28_RS02950 | -
8-methyl-3-oxo-nonanoyl-ACPNADP+ oxidoreductase | 8-methyl-3-oxo-nonanoyl-ACP + proton + Nicotinamide adenine dinucleotide phosphate - reduced ⇌ 8-methyl-3-hydroxy-nonanoyl-ACP + Nicotinamide adenine dinucleotide phosphate | cytoplasm | 1.1.1.100 | RP28_RS02095 or RP28_RS22750 or RP28_RS08840 or RP28_RS02960 or RP28_RS02495 or RP28_RS12675 or RP28_RS07080 | -
enoyl-[acyl-carrier-protein] reductase (NADH) (n-C8:0) | proton + Nicotinamide adenine dinucleotide - reduced + trans-Oct-2-enoyl-[acyl-carrier protein] → Nicotinamide adenine dinucleotide + Octanoyl-ACP (n-C8:0ACP) | cytoplasm | 1.3.1.9 | RP28_RS18590 | -
3-oxoacyl-[acyl-carrier-protein] synthase (n-C10:0) | proton + Malonyl-[acyl-carrier protein] + Octanoyl-ACP (n-C8:0ACP) → 3-Oxodecanoyl-[acyl-carrier protein] + acyl carrier protein + Carbon dioxide | cytoplasm | 2.3.1.41 | (RP28_RS02950 and RP28_RS02970) or RP28_RS13645 | -
3-oxoacyl-[acyl-carrier-protein] reductase (n-C10:0) | 3-Oxodecanoyl-[acyl-carrier protein] + proton + Nicotinamide adenine dinucleotide phosphate - reduced ⇌ (R)-3-Hydroxydecanoyl-[acyl-carrier protein] + Nicotinamide adenine dinucleotide phosphate | cytoplasm | 1.1.1.100 | RP28_RS07080 or RP28_RS12675 or RP28_RS02960 or RP28_RS02495 or RP28_RS08840 or RP28_RS22750 or RP28_RS02095 | -
8-methyl-trans-non-2-enoyl-ACPNAD+ oxidoreductase (A-specific) | 8-methyl-trans-non-2-enoyl-ACP + proton + Nicotinamide adenine dinucleotide - reduced → 8-methyl-nonanoyl-ACP + Nicotinamide adenine dinucleotide | cytoplasm | 1.3.1.9 | RP28_RS18590 | -
8-methyl-nonanoyl-ACPmalonyl-[acyl-carrier-protein] C-acyltransferase (decarboxylating) | 8-methyl-nonanoyl-ACP + proton + Malonyl-[acyl-carrier protein] → 10-methyl-3-oxo-undecanoyl-ACP + acyl carrier protein + Carbon dioxide | cytoplasm | 2.3.1.41 | RP28_RS02950 and RP28_RS02970 | -
10-methyl-3-oxo-undecanoyl-ACPNADP+ oxidoreductase | 10-methyl-3-oxo-undecanoyl-ACP + proton + Nicotinamide adenine dinucleotide phosphate - reduced ⇌ 10-methyl-3-hydroxy-undecanoyl-ACP + Nicotinamide adenine dinucleotide phosphate | cytoplasm | 1.1.1.100 | RP28_RS12675 or RP28_RS07080 or RP28_RS08840 or RP28_RS02960 or RP28_RS02495 or RP28_RS02095 or RP28_RS22750 | -
3-hydroxyacyl-CoA dehydratase (3-hydroxyisobutyryl-CoA) | 2-Methylprop-2-enoyl-CoA + Water → (S)-3-Hydroxyisobutyryl-CoA | cytoplasm | 4.2.1.17 | RP28_RS14920 or RP28_RS13595 | -
2-Methylprop-2-enoyl-CoA (2-Methylbut-2-enoyl-CoA) | 2-methylcrotonoyl-CoA(4-) + Water ⇌ (2S,3S)-3-hydroxy-2-methylbutanoyl-CoA(4-) | cytoplasm | 4.2.1.17 | RP28_RS13595 or RP28_RS14920 | -
3-hydroxyacyl-CoA dehydrogenase (2-Methylacetoacetyl-CoA) | (2S,3S)-3-hydroxy-2-methylbutanoyl-CoA(4-) + Nicotinamide adenine dinucleotide ⇌ 2-methylacetoacetyl-CoA(4-) + proton + Nicotinamide adenine dinucleotide - reduced | cytoplasm | 1.1.1.35 | (RP28_RS14920 or RP28_RS13595) and unknown gene | -
Fatty-Acid- Coenzyme A Ligase (Tetradecanoate) | ATP + Coenzyme A + tetradecanoate (n-C14:0) → AMP + Diphosphate + Tetradecanoyl-CoA (n-C14:0CoA) | cytoplasm | 6.2.1.3 | RP28_RS12835 | -
C160 Fatty Acid Activation | ATP + Coenzyme A + Hexadecanoate (n-C16:0) → AMP + Palmitoyl-CoA (n-C16:0CoA) + Diphosphate | cytoplasm | 6.2.1.3 | RP28_RS12835 | -
Fatty-Acid- Coenzyme A Ligase (Hexadecenoate) | ATP + Coenzyme A + Hexadecenoate (n-C16:1) ⇌ AMP + Hexadecenoyl-CoA (n-C16:1CoA) + Diphosphate | cytoplasm | - | RP28_RS12835 | -
C180 Fatty Acid Activation | ATP + Coenzyme A + octadecanoate (n-C18:0) → AMP + Diphosphate + Stearoyl-CoA (n-C18:0CoA) | cytoplasm | 6.2.1.3 | RP28_RS12835 | -
C181 Fatty Acid Activation | ATP + Coenzyme A + octadecenoate (n-C18:1) → AMP + Octadecenoyl-CoA (n-C18:1CoA) + Diphosphate | cytoplasm | 6.2.1.3 | RP28_RS12835 | -
fatty-acid--CoA ligase (ANTEISO15) | ATP + Coenzyme A + Fatty acid (Anteiso-C15:0) ⇌ fa4coa,Anteiso-C15:0 CoA Anteisopentadecanoyl-CoA + AMP + Diphosphate | cytoplasm | 6.2.1.3 | RP28_RS12835 | -
fatty-acid--CoA ligase (ANTEISO17) | ATP + Coenzyme A + Fatty acid (Anteiso-C17:0) ⇌ fa12coa,Anteiso-C17:0 CoA Anteisoheptadecanoyl-CoA + AMP + Diphosphate | cytoplasm | 6.2.1.3 | RP28_RS12835 | -
fatty-acid--CoA ligase (ISO14) | ATP + Coenzyme A + Fatty acid (Iso-C14:0) ⇌ AMP + fa1coa,Iso-C14:0 CoA Isotetradecanoyl-CoA + Diphosphate | cytoplasm | 6.2.1.3 | RP28_RS12835 | -
fatty-acid--CoA ligase (ISO15) | ATP + Coenzyme A + Fatty acid (Iso-C15:0) ⇌ AMP + fa3coa,Iso-C15:0 CoA Isopentadecanoyl-CoA + Diphosphate | cytoplasm | 6.2.1.3 | RP28_RS12835 | -
fatty-acid--CoA ligase (ISO16) | ATP + Coenzyme A + Fatty acid (iso-C16:0) ⇌ AMP + fa6coa,Iso-C16:0 CoA Isohexadecanoyl-CoA + Diphosphate | cytoplasm | 6.2.1.3 | RP28_RS12835 | -
fatty-acid--CoA ligase (ISO17) | ATP + Coenzyme A + Fatty acid (Iso-C17:0) ⇌ AMP + fa11coa, Iso-C17:0 CoA Isoheptadecanoyl-CoA + Diphosphate | cytoplasm | 6.2.1.3 | RP28_RS12835 | -
3-hydroxyacyl-CoA dehydrogenase (acetoacetyl-CoA) | Acetoacetyl-CoA + proton + Nicotinamide adenine dinucleotide - reduced ⇌ (S)-3-hydroxybutanoyl-CoA(4-) + Nicotinamide adenine dinucleotide | cytoplasm | 1.1.1.35 | (RP28_RS13595 or RP28_RS14920) and unknown gene | -
3-hydroxyacyl-CoA dehydratase (3-hydroxybutanoyl-CoA) | (S)-3-hydroxybutanoyl-CoA(4-) ⇌ crotonoyl-CoA(4-) + Water | cytoplasm | 4.2.1.17 | RP28_RS14920 or RP28_RS13595 | -
3-hydroxyacyl-CoA dehydrogenase (3-oxohexanoyl-CoA) | 3-Oxohexanoyl-CoA + proton + Nicotinamide adenine dinucleotide - reduced ⇌ (S)-3-Hydroxyhexanoyl-CoA + Nicotinamide adenine dinucleotide | cytoplasm | 1.1.1.35 | unknown gene and (RP28_RS14920 or RP28_RS13595) | -
3-hydroxyacyl-CoA dehydrogenase (3-oxooctanoyl-CoA) | 3-Oxooctanoyl-CoA + proton + Nicotinamide adenine dinucleotide - reduced ⇌ (S)-3-Hydroxyoctanoyl-CoA + Nicotinamide adenine dinucleotide | cytoplasm | 1.1.1.35 | unknown gene and (RP28_RS14920 or RP28_RS13595) | -
3-hydroxyacyl-CoA dehydratase (3-hydroxyoctanoyl-CoA) | (S)-3-Hydroxyoctanoyl-CoA ⇌ Water + trans-Oct-2-enoyl-CoA | cytoplasm | 4.2.1.17 | RP28_RS13595 or RP28_RS14920 | -
3-hydroxyacyl-CoA dehydrogenase (3-oxodecanoyl-CoA) | 3-Oxodecanoyl-CoA + proton + Nicotinamide adenine dinucleotide - reduced ⇌ (S)-3-Hydroxydecanoyl-CoA + Nicotinamide adenine dinucleotide | cytoplasm | 1.1.1.35 | unknown gene and (RP28_RS14920 or RP28_RS13595) | -
3-hydroxyacyl-CoA dehydratase (3-hydroxydecanoyl-CoA) | (S)-3-Hydroxydecanoyl-CoA ⇌ trans-Dec-2-enoyl-CoA + Water | cytoplasm | 4.2.1.17 | RP28_RS13595 or RP28_RS14920 | -
3-hydroxyacyl-CoA dehydrogenase (3-oxododecanoyl-CoA) | 3-Oxododecanoyl-CoA + proton + Nicotinamide adenine dinucleotide - reduced ⇌ (S)-3-Hydroxydodecanoyl-CoA + Nicotinamide adenine dinucleotide | cytoplasm | 1.1.1.35 | (RP28_RS14920 or RP28_RS13595) and unknown gene | -
3-hydroxyacyl-CoA dehydratase (3-hydroxydodecanoyl-CoA) | (S)-3-Hydroxydodecanoyl-CoA ⇌ trans-Dodec-2-enoyl-CoA + Water | cytoplasm | 4.2.1.17 | RP28_RS14920 or RP28_RS13595 | -
3-hydroxyacyl-CoA dehydrogenase (3-oxotetradecanoyl-CoA) | 3-Oxotetradecanoyl-CoA + proton + Nicotinamide adenine dinucleotide - reduced ⇌ (S)-3-Hydroxytetradecanoyl-CoA + Nicotinamide adenine dinucleotide | cytoplasm | 1.1.1.35 | (RP28_RS14920 or RP28_RS13595) and unknown gene | -
3-hydroxyacyl-CoA dehydratase (3-hydroxytetradecanoyl-CoA) | (S)-3-Hydroxytetradecanoyl-CoA ⇌ Water + trans-Tetradec-2-enoyl-CoA | cytoplasm | 4.2.1.17 | RP28_RS14920 or RP28_RS13595 | -
3-hydroxyacyl-CoA dehydrogenase (3-oxohexadecanoyl-CoA) | 3-oxopalmitoyl-CoA(4-) + proton + Nicotinamide adenine dinucleotide - reduced ⇌ (S)-3-Hydroxyhexadecanoyl-CoA + Nicotinamide adenine dinucleotide | cytoplasm | 1.1.1.35 | (RP28_RS13595 or RP28_RS14920) and unknown gene | -
3-hydroxyacyl-CoA dehydratase (3-hydroxyhexadecanoyl-CoA) | (S)-3-Hydroxyhexadecanoyl-CoA ⇌ Water + trans-Hexadec-2-enoyl-CoA | cytoplasm | 4.2.1.17 | RP28_RS13595 or RP28_RS14920 | -
3-hydroxyadipyl-CoA dehydrogenase (NADH) | (3S)-3-Hydroxyadipyl-CoA + Nicotinamide adenine dinucleotide → proton + Nicotinamide adenine dinucleotide - reduced + 3-Oxoadipyl-CoA | cytoplasm | 1.1.1.35 | (RP28_RS13595 or RP28_RS14920) and unknown gene | -
beta-ketoacyl-ACP synthase | Acetyl-ACP + proton + Malonyl-[acyl-carrier protein] → acyl carrier protein + Acetoacetyl-ACP + Carbon dioxide | cytoplasm | 2.3.1.41 | (RP28_RS02950 and RP28_RS02970) or RP28_RS13645 | -
3-oxoacyl-[acyl-carrier-protein] reductase (n-C4:0) | Acetoacetyl-ACP + proton + Nicotinamide adenine dinucleotide phosphate - reduced ⇌ (3R)-3-Hydroxyacyl-[acyl-carrier protein] + Nicotinamide adenine dinucleotide phosphate | cytoplasm | 1.1.1.100 | RP28_RS12675 or RP28_RS07080 or RP28_RS08840 or RP28_RS02960 or RP28_RS02495 or RP28_RS22750 or RP28_RS02095 | -

Genes: RP28_RS07080, RP28_RS12675, RP28_RS02960, RP28_RS02495, RP28_RS08840, RP28_RS22750, RP28_RS02095, RP28_RS02950, RP28_RS02970, RP28_RS13645, RP28_RS18590, RP28_RS14920, RP28_RS13595, RP28_RS12835

Subsystem: Fatty acid synthesis